scoGEM: Butanoate metabolism
Organism: Streptomyces coelicolor A3(2)
7 reactions and 13 genes.
The model file names no subsystems; reactions are grouped by the subsystem or pathway that their identifiers have in BiGG, VMH, KEGG or MetaCyc, so a group may be only a fragment of its pathway.

reaction | equation | compartment | EC | gene rule | PMID
(R)-3-Hydroxybutanoate:NAD+ oxidoreductase | (R)-3-Hydroxybutanoate + NAD+ <=> Acetoacetate + H+ + NADH | cytoplasm | 1.1.1.30 | 2SCG2.25c [SCO1012] | -
butanal:NAD+ oxidoreductase (CoA-acylating) | butan-1-al + CoA + NAD+ <=> Butanoyl-CoA + H+ + NADH | cytoplasm | 1.2.1.10, 1.2.1.57, 1.2.1.87 | - | -
acetate CoA-transferase | Acetate + Butanoyl-CoA => Acetyl-CoA + butanoate | cytoplasm | 2.8.3.1, 2.8.3.8 | SCO6702 | -
Butanoate:CoA ligase (AMP-forming) | ATP + butanoate + CoA <=> AMP + Butanoyl-CoA + Diphosphate | cytoplasm | 6.2.1.2 | SC2G5.16 [SCO6195] | -
3-hydroxybutyryl-CoA dehydrogenase | (S)-3-Hydroxybutanoyl-CoA + NADP+ <=> Acetoacetyl-CoA + H+ + NADPH | cytoplasm | 1.1.1.157 | SCBAC19F3.11 [SCO0984] or SCI35.13 [SCO1591] or SCH69.04c [SCO3834] or 2SC6G5.29 [SCO5385] or SCO6475 | -
HCO3 equilibration reaction | CO2 + H2O <=> H+ + Bicarbonate | cytoplasm | 4.2.1.1 | SC4A10.26 [SCO2093] or SCH5.25 [SCO3562] or SCH35.03 [SCO3721] or SC9B1.02c [SCO6055] | -
(S,S)-butanediol dehydrogenase;[(S,S)-2,3-butanediol-forming]-(S)-acetoin reductase;(S)-acetoin reductase [(S,S)-2,3-butanediol forming];[(S)-acetoin forming]-(S,S)-2,3-butanediol dehydrogenase | (S,S)-2,3-butanediol + NAD+ <=> (S)-acetoin + H+ + NADH | cytoplasm | 1.1.1.76 | SCO0256 | -

Genes: SCO6702, 2SCG2.25c, SC2G5.16, SCBAC19F3.11, SCI35.13, SCH69.04c, 2SC6G5.29, SCO6475, SC4A10.26, SCH5.25, SCH35.03, SC9B1.02c, SCO0256